2016_01_18_meoh_models (marichards/methanococcus): Methionine Salvage
Organism: an organism or community that the file does not name
4 reactions and 4 genes.

1. 5'-Methylthioadenosine:orthophosphate, EC 2.4.2.28
   H+ + Phosphate + 5-Methylthioadenosine <=> Adenine + methylthioribose-1-phosphate  (cytosol)
   Genes: mmp0185

2. 5-Methylthio-5-deoxy-D-ribose-1-phosphate ketol-isomerase, EC 5.3.1.23
   methylthioribose-1-phosphate <=> methylthioribulose-1-phosphate  (cytosol)
   Genes: mmp1618

3. S-Methyl-5-thio-D-ribulose-1-phosphate hydro-lyase, EC 4.2.1.109
   methylthioribulose-1-phosphate => H2O + 2,3-diketo5-methylthio-1-phosphopentane  (cytosol)
   Genes: mmp1187

4. 2-keto-4-methylthiobutyrate transamination, EC 2.6.1.5, 2.6.1.57
   L-Glutamate + 4-methylthio 2-oxobutyrate => L-Methionine + 2-Oxoglutarate  (cytosol)
   Genes: mmp1527